Alanine, aspartate and glutamate metabolism in an organism or community that the file does not name
Subsystem of 1496.6003.PATRIC.KEGGprot.bhi (csbl/cdifficile_diet_interactions), a genome-scale metabolic model of an organism or community that the file does not name. It holds 19 reactions and 37 genes.
The model file names no subsystems; reactions are grouped by the subsystem or pathway that their identifiers have in BiGG, VMH, KEGG or MetaCyc, so a group may be only a fragment of its pathway.
Gene identifiers with a prefix, such as pdc:CDIF630_03000, appear to be sequence matches in KEGG and can belong to other species.

1. 2-Oxosuccinamate amidohydrolase (rxn24177_c), EC 3.5.1.-, 3.5.1.3
   2-Oxosuccinamate + H2O <-> NH3 + Oxaloacetate  (cytosol)
   Genes: pdc:CDIF630_03000 or pdc:CDIF630_00615

2. 2-Oxoglutaramate amidohydrolase (rxn31885_c), EC 3.5.1.-, 3.5.1.111, 3.5.1.3
   2-Oxoglutaramate + H2O <-> NH3 + 2-Oxoglutarate  (cytosol)
   Genes: pdc:CDIF630_03000 or pdc:CDIF630_00615

3. GOGAT (rxn27889_c), EC 1.4.1.13
   NADP + 2 L-Glutamate <-> NADPH + 2-Oxoglutarate + L-Glutamine + H+  (cytosol)
   Genes: cdf:CD630_15370 or fva:FV113G1_09890 or phx:KGNDJEFE_01414 or sva:SVA_2724

4. Glutamate Dehydrogenase 2 (rxn27887_c), EC 1.4.1.3, 1.4.1.4
   H2O + NADP + L-Glutamate <-> NADPH + NH3 + 2-Oxoglutarate + H+  (cytosol)
   Genes: cdf:CD630_15370 or fva:FV113G1_09890 or phx:KGNDJEFE_01414 or mbj:KQ51_01037 or sva:SVA_2724

5. L-Glutamate:NAD+ oxidoreductase (deaminating) (rxn19827_c), EC 1.4.1.2, 1.4.1.3, 1.4.1.4
   H2O + NAD + L-Glutamate <-> NADH + NH3 + 2-Oxoglutarate + H+  (cytosol)
   Genes: cdf:CD630_01790

6. Gaba Transaminase (rxn27867_c), EC 2.6.1.19
   GABA + 2-Oxoglutarate <-> L-Glutamate + 4-Oxobutanoate  (cytosol)
   Genes: cdf:CD630_21580

7. Glucosamine--Fructose-6-Phosphate Aminotransferase (Isomerizing) (rxn32371_c), EC 2.6.1.16
   L-Glutamine + D-fructose-6-phosphate <-> D-Glucosamine phosphate + L-Glutamate  (cytosol)
   Genes: cdf:CD630_01200 or bprl:CL2_10100 or mas:Mahau_0167

8. Glutamate-Ammonia Ligase (rxn19836_c), EC 6.3.1.2
   ATP + NH3 + L-Glutamate -> ADP + Phosphate + L-Glutamine + H+  (cytosol)
   Genes: cdf:CD630_13430

9. GLUN (rxn30680_c), EC 3.5.1.2, 3.5.1.38, 6.3.5.4
   H2O + L-Glutamine -> NH3 + L-Glutamate  (cytosol)
   Genes: cdf:CD630_35880 or cdf:CD630_35890 or cdf:CD630_35910 or cdf:CD630_05580 or haxi:HAALTHF_04080n or hht:F506_08165 or cdf:CD630_35900

10. AS (rxn38046_c), EC 6.3.5.4
   H2O + ATP + L-Aspartate + L-Glutamine -> PPi + AMP + L-Glutamate + 2 H+ + L-Asparagine  (cytosol)
   Genes: cdf:CD630_16320 or cdf:CD630_03910

11. ASNN (rxn30618_c), EC 3.5.1.1, 3.5.1.38
   L-Asparagine + H2O -> L-Aspartate + NH3  (cytosol)
   Genes: oan:Oant_0630 or cdf:CD630_25160 or lec:LGMK_02530 or hht:F506_08165

12. L-Aspartate 4-Carboxy-Lyase (L-Alanine-Forming) (rxn00279_c), EC 4.1.1.12
   L-Aspartate + H+ -> CO2 + L-Alanine  (cytosol)
   Genes: cdf:CD630_25150

13. Alanine--Glyoxylate Aminotransferase (rxn32557_c), EC 2.6.1.44
   L-Alanine + Glyoxalate <-> Pyruvate + Glycine  (cytosol)
   Genes: pcl:Pcal_1612 or cex:CSE_12940

14. ARGSS (rxn27717_c), EC 6.3.4.5
   ATP + L-Aspartate + Citrulline -> L-Argininosuccinate + PPi + AMP + 2 H+  (cytosol)
   Genes: cdf:CD630_17850

15. 2-(Nomega-L-arginino)succinate arginine-lyase (fumarate-forming) (rxn27716_c), EC 4.3.2.1
   L-Argininosuccinate <-> L-Arginine + Fumarate  (cytosol)
   Genes: cdf:CD630_25000

16. L-Aspartate ammonia-lyase (rxn00347_c), EC 3.5.1.38, 4.3.1.1
   L-Aspartate <-> NH3 + Fumarate  (cytosol)
   Genes: slr:L21SP2_1966 or nev:NTE_00759 or caby:Cabys_2095

17. Aspartate Racemase (rxn00348_c), EC 5.1.1.13
   L-Aspartate <-> D-Aspartate  (cytosol)
   Genes: cdf:CD630_22540 or cdf:CD630_20280

18. L-Aspartate:ammonia ligase (AMP-forming) (rxn00340_c), EC 6.3.1.1, 6.3.5.4
   ATP + NH3 + L-Aspartate -> PPi + AMP + 2 H+ + L-Asparagine  (cytosol)
   Genes: cdf:CD630_26950

19. L-ASPARTATE-OXIDASE-RXN (rxn32053_c), EC 1.4.3.16, 1.4.3.2
   H2O + O2 + L-Aspartate -> NH3 + H2O2 + Oxaloacetate  (cytosol)
   Genes: cdf:CD630_23710